Anaerotruncus colihominis DSM 17241 (cgj-tang/MAMBO_MCMC_run): Cysteine Metabolism
Organism: Anaerotruncus colihominis DSM 17241
4 reactions and 6 genes.
The model file names no subsystems; reactions are grouped by the subsystem or pathway that their identifiers have in BiGG, VMH, KEGG or MetaCyc, so a group may be only a fragment of its pathway.

- 5'-adenylyl sulfate(2-) + ATP → ADP + H+ + (2R,3S,4R,5R)-5-(6-amino-9H-purin-9-yl)-4-hydroxy-2-({[(sulfonatooxy)phosphinato]oxy}methyl)oxolan-3-yl phosphate in the cytosol. adenylyl-sulfate kinase (EC 2.7.1.25), encoded by 445972.6.peg.1174 [g61].
- L-cysteinylglycine + H2O → L-cysteine + Glycine in the cytosol. alanyl aminopeptidase (cys-gly) (EC 3.4.11.1), encoded by 0000000.0.peg.2289 [g75] or 0000000.0.peg.247 [g76] or 0000000.0.peg.2585 [g77].
- H2O + adenosine 3',5'-bismonophosphate(4-) → AMP + phosphate in the cytosol. 3',5'-bisphosphate nucleotidase (EC 3.1.3.7), no gene assigned.
- O-Acetyl-L-serine + Hydrogen sulfide → acetate + L-cysteine + H+ in the cytosol. cysteine synthase (EC 2.5.1.47), encoded by 445972.6.peg.2841 [g161] or 445972.6.peg.782 [g162].